KBase model GCF_001274895.1: Pentose phosphate pathway
Organism: Corynebacterium lactis RW2-5
11 reactions and 11 genes.
The model file names no subsystems; reactions are grouped by the subsystem or pathway that their identifiers have in BiGG, VMH, KEGG or MetaCyc, so a group may be only a fragment of its pathway.

1. ATP:D-ribose 5-phosphotransferase (rxn00772_c0), EC 2.7.1.15
   ATP + D-Ribose ⇌ ADP + H+ + ribose-5-phosphate  (cytosol)
   Genes: CLAC_RS08220 and CLAC_RS09755

2. D-ribose-5-phosphate aldose-ketose-isomerase (rxn00777_c0), EC 5.3.1.6
   ribose-5-phosphate ⇌ D-Ribulose5-phosphate  (cytosol)
   Genes: CLAC_RS03525

3. D-Ribulose-5-phosphate 3-epimerase (rxn01116_c0), EC 5.1.3.1
   D-Ribulose5-phosphate ⇌ D-Xylulose5-phosphate  (cytosol)
   Genes: CLAC_RS06005

4. Sedoheptulose-7-phosphate:D-glyceraldehyde-3-phosphate glycolaldehyde transferase (rxn01200_c0), EC 2.2.1.1
   Glyceraldehyde3-phosphate + Sedoheptulose7-phosphate ⇌ ribose-5-phosphate + D-Xylulose5-phosphate  (cytosol)
   Genes: CLAC_RS06100

5. ATP:D-ribose-5-phosphate diphosphotransferase (rxn00770_c0), EC 2.7.6.1
   ATP + ribose-5-phosphate ⇌ AMP + H+ + PRPP  (cytosol)
   Genes: CLAC_RS08840

6. 2-deoxy-D-ribose-5-phosphate acetaldehyde-lyase (D-glyceraldehyde-3-phosphate-forming) (rxn00784_c0), EC 4.1.2.4
   deoxyribose-5-phosphate ⇌ Acetaldehyde + Glyceraldehyde3-phosphate  (cytosol)
   Genes: CLAC_RS00440

7. sedoheptulose-7-phosphate:D-glyceraldehyde-3-phosphate glyceronetransferase (rxn01333_c0), EC 2.2.1.2
   Glyceraldehyde3-phosphate + Sedoheptulose7-phosphate ⇌ D-fructose-6-phosphate + D-Erythrose4-phosphate  (cytosol)
   Genes: CLAC_RS06095

8. Deoxyribokinase (rxn01987_c0), EC 2.7.1.15
   ADP + H+ + deoxyribose-5-phosphate ⇌ ATP + Thyminose  (cytosol)
   Genes: CLAC_RS08220 and CLAC_RS09755

9. beta-D-Glucose-6-phosphate:NADP+ 1-oxoreductase (rxn01975_c0), EC 1.1.1.49
   NADP + beta-D-Glucose 6-phosphate ⇌ NADPH + H+ + 6-phospho-D-glucono-1-5-lactone  (cytosol)
   Genes: CLAC_RS06090

10. 6-Phospho-D-glucono-1,5-lactone lactonohydrolase (rxn01476_c0), EC 3.1.1.31
   H2O + 6-phospho-D-glucono-1-5-lactone → H+ + 6-Phospho-D-gluconate  (cytosol)
   Genes: CLAC_RS06080

11. 6-Phospho-D-gluconate:NADP+ 2-oxidoreductase (decarboxylating) (rxn01115_c0), EC 1.1.1.351, 1.1.1.44
   NADP + 6-Phospho-D-gluconate → NADPH + CO2 + D-Ribulose5-phosphate  (cytosol)
   Genes: CLAC_RS06570

Genes: CLAC_RS03525, CLAC_RS08220, CLAC_RS09755, CLAC_RS06005, CLAC_RS06080, CLAC_RS06095, CLAC_RS00440, CLAC_RS08840, CLAC_RS06570, CLAC_RS06100, CLAC_RS06090